Citric acid cycle in Vibrio fluvialis I21563
Subsystem of AGORA2 Vibrio fluvialis I21563, a genome-scale metabolic model of Vibrio fluvialis I21563, version 2.01. It holds 22 reactions and 23 genes.

1. succinate dehyrdogenase, EC 1.3.99.1
   Flavin adenine dinucleotide reduced + Ubiquinone-8 ⇌ Flavin adenine dinucleotide oxidized + Ubiquinol-8  (cytosol)
   Genes: ((g.210315.CDS.908 or g.210315.CDS.1546) and (g.210315.CDS.1213 or g.210315.CDS.775)) or ((g.210315.CDS.1609)) or ((g.210315.CDS.1920))

2. 3-Carboxy-1-hydroxypropyl-ThPP:lipoamide, EC 1.2.4.2
   3-Carboxy-1-hydroxypropyl-ThPP + lipoamide ⇌ S-Succinyldihydrolipoamide + Thiamine diphosphate  (cytosol)
   Genes: g.210315.CDS.991

3. 2-oxoglutarate dehydrogenase, EC 1.2.4.2
   2-Oxoglutarate + proton + Thiamine diphosphate → 3-Carboxy-1-hydroxypropyl-ThPP + Carbon dioxide  (cytosol)
   Genes: g.210315.CDS.991

4. Aconitase, EC 4.2.1.3
   Citrate ⇌ Isocitrate  (cytosol)

5. aconitase (half-reaction B, Isocitrate hydro-lyase), EC 4.2.1.3
   cis-Aconitate + Water ⇌ Isocitrate  (cytosol)
   Genes: ((g.210315.CDS.983)) or ((g.210315.CDS.983) and (g.210315.CDS.430))

6. Isocitrate Dehydrogenase (NADP), EC 1.1.1.42
   Isocitrate + Nicotinamide adenine dinucleotide phosphate → 2-Oxoglutarate + Carbon dioxide + Nicotinamide adenine dinucleotide phosphate - reduced  (cytosol)

7. Isocitrate lyase, EC 4.1.3.1
   Isocitrate → glyoxylate + Succinate  (cytosol)
   Genes: g.210315.CDS.1831

8. succinate dehydrogenase, EC 1.3.5.2
   Flavin adenine dinucleotide oxidized + Succinate ⇌ Flavin adenine dinucleotide reduced + Fumarate  (cytosol)
   Genes: ((g.210315.CDS.1609)) or ((g.210315.CDS.1920)) or ((g.210315.CDS.775 or g.210315.CDS.1213) and (g.210315.CDS.908 or g.210315.CDS.1546)) or ((g.210315.CDS.152)) or ((g.210315.CDS.7))

9. fumarate reductase, EC 1.3.99.1
   Fumarate + Menaquinol 8 → Menaquinone 8 + Succinate  (cytosol)
   Genes: ((g.210315.CDS.775 or g.210315.CDS.1213)) or ((g.210315.CDS.152) and (g.210315.CDS.1609) and (g.210315.CDS.1920) and (g.210315.CDS.7)) or ((g.210315.CDS.775 or g.210315.CDS.1213) and (g.210315.CDS.1546 or g.210315.CDS.908))

10. succinate dehydrogenase (irreversible), EC 1.3.5.2
   Ubiquinone-8 + Succinate → Fumarate + Ubiquinol-8  (cytosol)
   Genes: ((g.210315.CDS.775 or g.210315.CDS.1213)) or ((g.210315.CDS.7) and (g.210315.CDS.1920) and (g.210315.CDS.1609) and (g.210315.CDS.152)) or ((g.210315.CDS.1213 or g.210315.CDS.775) and (g.210315.CDS.908 or g.210315.CDS.1546))

11. fumarate reductase, EC 1.3.99.1
   2-Demethylmenaquinol 8 + Fumarate → 2-Demethylmenaquinone 8 + Succinate  (cytosol)
   Genes: ((g.210315.CDS.775 or g.210315.CDS.1213)) or ((g.210315.CDS.7) and (g.210315.CDS.1609) and (g.210315.CDS.1920) and (g.210315.CDS.152)) or ((g.210315.CDS.1546 or g.210315.CDS.908) and (g.210315.CDS.1213 or g.210315.CDS.775))

12. succinyl-CoA synthetase (ADP-forming), EC 6.2.1.5
   ATP + Coenzyme A + Succinate ⇌ ADP + hydrogenphosphate + Succinyl-CoA  (cytosol)
   Genes: (g.210315.CDS.1328) and (g.210315.CDS.1624)

13. succinyl-CoA:enzyme N6-(dihydrolipoyl)lysine S-succinyltransferase, irreversible
   dihydrolipoamide + Succinyl-CoA → S-Succinyldihydrolipoamide + Coenzyme A  (cytosol)
   Genes: g.210315.CDS.1394

14. fumarate reductase, EC 1.3.99.1
   Fumarate + Ubiquinol-8 → Ubiquinone-8 + Succinate  (cytosol)

15. Fumarase, EC 4.2.1.2
   Fumarate + Water ⇌ L-malate  (cytosol)
   Genes: ((g.210315.CDS.2654)) or ((g.210315.CDS.350))

16. Malate Dehydrogenase, EC 1.1.1.299, 1.1.1.37
   L-malate + Nicotinamide adenine dinucleotide ⇌ proton + Nicotinamide adenine dinucleotide - reduced + Oxaloacetate  (cytosol)
   Genes: ((g.210315.CDS.3963)) or ((g.210315.CDS.3963))

17. citrate synthase, EC 2.3.3.1, 2.3.3.16, 2.3.3.3
   Acetyl-CoA + Water + Oxaloacetate → Citrate + Coenzyme A + proton  (cytosol)

18. aconitase (half-reaction A, Citrate hydro-lyase), EC 4.2.1.3
   Citrate ⇌ cis-Aconitate + Water  (cytosol)
   Genes: ((g.210315.CDS.983)) or ((g.210315.CDS.983) and (g.210315.CDS.430))

19. Citrate Lyase, EC 4.1.3.6
   Citrate → Acetate + Oxaloacetate  (cytosol)

20. Oxaloacetate synthase, reversible, EC 2.3.3.1, 2.3.3.3, 4.1.3.7
   Citrate + Coenzyme A + proton ⇌ Acetyl-CoA + Water + Oxaloacetate  (cytosol)
   Genes: ((g.210315.CDS.1855)) or ((g.210315.CDS.3312 or g.210315.CDS.65))

21. phosphoenolpyruvate carboxykinase, EC 4.1.1.49
   ATP + Oxaloacetate → ADP + Carbon dioxide + Phosphoenolpyruvate  (cytosol)
   Genes: g.210315.CDS.221

22. malic enzyme (NAD), EC 1.1.1.38
   L-malate + Nicotinamide adenine dinucleotide → Carbon dioxide + Nicotinamide adenine dinucleotide - reduced + Pyruvate  (cytosol)
   Genes: g.210315.CDS.2484

Genes: g.210315.CDS.991, g.210315.CDS.983, g.210315.CDS.430, g.210315.CDS.775, g.210315.CDS.1213, g.210315.CDS.152, g.210315.CDS.1609, g.210315.CDS.1920, g.210315.CDS.7, g.210315.CDS.1546, g.210315.CDS.908, g.210315.CDS.2654, g.210315.CDS.350, g.210315.CDS.1831, g.210315.CDS.3963, g.210315.CDS.2484, g.210315.CDS.1855, g.210315.CDS.3312, g.210315.CDS.65, g.210315.CDS.221, g.210315.CDS.1328, g.210315.CDS.1624, g.210315.CDS.1394